Terpenoid backbone biosynthesis in Streptococcus pneumoniae R6
Subsystem of AGORA2 Streptococcus pneumoniae R6, a genome-scale metabolic model of Streptococcus pneumoniae R6, version 2.01. It holds 9 reactions and 1 gene.

- Glyceraldehyde 3-phosphate + proton + Pyruvate → Carbon dioxide + 1-deoxy-D-xylulose 5-phosphate in the cytosol. 1-deoxy-D-xylulose 5-phosphate synthase (EC 4.1.3.37), no gene assigned.
- 1-deoxy-D-xylulose 5-phosphate + proton + Nicotinamide adenine dinucleotide phosphate - reduced → 2-C-methyl-D-erythritol 4-phosphate + Nicotinamide adenine dinucleotide phosphate in the cytosol. 1-deoxy-D-xylulose reductoisomerase (EC 1.1.1.267), no gene assigned.
- 2-C-methyl-D-erythritol 4-phosphate + CTP + proton → 4-(cytidine 5-diphospho)-2-C-methyl-D-erythritol + Diphosphate in the cytosol. 2-C-methyl-D-erythritol 4-phosphate cytidylyltransferase (EC 2.7.7.60), encoded by spr1149.
- 4-(cytidine 5-diphospho)-2-C-methyl-D-erythritol + ATP → 2-phospho-4-(cytidine 5-diphospho)-2-C-methyl-D-erythritol + ADP + proton in the cytosol. 4-(cytidine 5-diphospho)-2-C-methyl-D-erythritol kinase (EC 2.7.1.148), no gene assigned.
- 2-phospho-4-(cytidine 5-diphospho)-2-C-methyl-D-erythritol → 2-C-methyl-D-erythritol 2,4-cyclodiphosphate + CMP in the cytosol. 2-C-methyl-D-erythritol 2,4-cyclodiphosphate synthase (EC 4.6.1.12), no gene assigned.
- 2-C-methyl-D-erythritol 2,4-cyclodiphosphate + Nicotinamide adenine dinucleotide - reduced → 1-hydroxy-2-methyl-2-(E)-butenyl 4-diphosphate + Water + Nicotinamide adenine dinucleotide in the cytosol. 2C-methyl-D-erythritol 2,4 cyclodiphosphate dehydratase (EC 1.17.7.1), no gene assigned.
- 1-hydroxy-2-methyl-2-(E)-butenyl 4-diphosphate + proton + Nicotinamide adenine dinucleotide - reduced → Dimethylallyl diphosphate + Water + Nicotinamide adenine dinucleotide in the cytosol. 1-hydroxy-2-methyl-2-(E)-butenyl 4-diphosphate reductase (dmpp) (EC 1.17.1.2), no gene assigned.
- Farnesyl diphosphate + 4 Isopentenyl diphosphate → all-trans-Heptaprenyl diphosphate + 4 Diphosphate in the cytosol. prenyl transferase (EC 2.5.1.30), no gene assigned.
- all-trans-Heptaprenyl diphosphate + Isopentenyl diphosphate → all-trans-Octaprenyl diphosphate + Diphosphate in the cytosol. all-trans-Heptaprenyltransferase (EC 2.5.1.90), no gene assigned.